Glycolysis / Gluconeogenesis in an organism or community that the file does not name
Subsystem of NdisplodereJUm2807 (maureencarey/paradigm), a genome-scale metabolic model of an organism or community that the file does not name. It holds 11 reactions and 11 genes.
The model file names no subsystems; reactions are grouped by the subsystem or pathway that their identifiers have in BiGG, VMH, KEGG or MetaCyc, so a group may be only a fragment of its pathway.

1. Triose-phosphate isomerase, EC 5.3.1.1
   Dihydroxyacetone phosphate → Glyceraldehyde 3-phosphate  (cytosol)
   Genes: NEDG_01259-t36_1-p1

2. Glyceraldehyde-3-phosphate dehydrogenase, EC 1.2.1.12, 1.2.1.59
   Glyceraldehyde 3-phosphate + NAD+ + Phosphate → 3-Phospho-D-glyceroyl phosphate + H+ + NADH  (cytosol)
   Genes: NEDG_00065-t36_1-p1

3. Diphosphoglyceromutase, EC 5.4.2.4
   3-Phospho-D-glyceroyl phosphate → 2 3 Disphospho D glycerate + H+  (cytosol)
   Genes: NEDG_00860-t36_1-p1

4. Enolase, EC 4.2.1.11
   D-Glycerate 2-phosphate → H2O + Phosphoenolpyruvate  (cytosol)
   Genes: NEDG_01818-t36_1-p1

5. Pyruvate kinase, EC 2.7.1.40
   ADP + H+ + Phosphoenolpyruvate → ATP + Pyruvate  (cytosol)
   Genes: NEDG_01265-t36_1-p1

6. Pyruvate dehydrogenase, EC 1.2.4.1, 1.8.1.4, 1.2.1.51, 2.3.1.12
   CoA + NAD+ + Pyruvate → Acetyl-CoA + CO2 + NADH  (cytosol)
   Genes: (NEDG_00211-t36_1-p1 and NEDG_00926-t36_1-p1) or NEDG_00926-t36_1-p1

7. Hexokinase (D-glucose:ATP), EC 2.7.1.2, 2.7.1.1
   ATP + D-Glucose → ADP + D-Glucose 6-phosphate + H+  (cytosol)
   Genes: NEDG_00921-t36_1-p1

8. Glucose-6-phosphate isomerase, EC 5.3.1.9
   D-Glucose 6-phosphate → D-Fructose 6-phosphate  (cytosol)
   Genes: NEDG_00176-t36_1-p1

9. Phosphofructokinase, EC 2.7.1.11
   ATP + D-Fructose 6-phosphate → ADP + D-Fructose 1,6-bisphosphate + H+  (cytosol)
   Genes: (NEDG_01031-t36_1-p1 and NEDG_01031-t36_1-p1) or NEDG_01031-t36_1-p1

10. Phosphoglycerate mutase, EC 5.4.2.11, 5.4.2.12, 5.4.2.1
   D-Glycerate 2-phosphate → 3-Phospho-D-glycerate  (cytosol)
   Genes: NEDG_00860-t36_1-p1

11. Phosphoglycerate kinase, EC 2.7.2.3
   3-Phospho-D-glycerate + ATP → 3-Phospho-D-glyceroyl phosphate + ADP  (cytosol)
   Genes: NEDG_01796-t36_1-p1

Genes: NEDG_01031-t36_1-p1, NEDG_01265-t36_1-p1, NEDG_01259-t36_1-p1, NEDG_01818-t36_1-p1, NEDG_00065-t36_1-p1, NEDG_00921-t36_1-p1, NEDG_00860-t36_1-p1, NEDG_00176-t36_1-p1, NEDG_00211-t36_1-p1, NEDG_00926-t36_1-p1, NEDG_01796-t36_1-p1